Path2Models BMID000000141160: D-Glutamine and D-glutamate metabolism
Organism: Campylobacter hominis (strain ATCC BAA-381 / LMG 19568 / NCTC 13146 / CH001A)
6 reactions and 10 genes.
The model assigns no subsystems; reactions are grouped by the KEGG pathway of their KEGG reaction, so a group may be only a fragment of its pathway. Arrows are two-way because the pipeline did not curate directions.

reaction | equation | compartment | EC | gene rule | PMID
UDP-N-acetylmuramoyl-L-alanine:D-glutamate ligase(ADP-forming) | H(+) + ADP + phosphate + UDP-N-acetylmuramoyl-L-alanyl-D-glutamate(4-) <-> UDP-N-acetylmuramoyl-L-alaninate(3-) + ATP + D-glutamate | intracellular | 6.3.2.9 | CHAB381_1595 or MetaCyc_GHCX_1600_MONOMER | -
glutamate racemase | L-glutamate <-> D-glutamate | intracellular | 5.1.1.3 | - | -
UDP-N-acetylmuramate:L-alanine ligase (ADP-forming) | H(+) + UDP-N-acetylmuramoyl-L-alaninate(3-) + ADP + phosphate <-> ATP + L-alanine zwitterion + UDP-N-acetyl-alpha-D-muramate | intracellular | 6.3.2.8 | CHAB381_1690 or MetaCyc_GHCX_1695_MONOMER | -
L-Glutamine amidohydrolase | H2O + L-glutamine zwitterion <-> NH4(+) + L-glutamate | intracellular | 1.4.1.13, 1.4.7.1, 3.5.1.2, 3.5.1.38, 4.3.3.6, 6.3.5.4, 6.3.5.5 | CHAB381_1710 or MetaCyc_GHCX_1354_MONOMER or MetaCyc_GHCX_1369_MONOMER | -
L-Glutamate:NADP+ oxidoreductase (deaminating) | H2O + NADP(+) + L-glutamate <-> H(+) + NH4(+) + 2-oxoglutarate + NADPH | intracellular | 1.4.1.13, 1.4.1.2, 1.4.1.3, 1.4.1.4 | CHAB381_0345 or CHAB381_0928 or MetaCyc_GHCX_347_MONOMER | -
L-glutamate:NAD+ oxidoreductase (deaminating) | H2O + NAD(+) + L-glutamate <-> H(+) + NADH(2-) + NH4(+) + 2-oxoglutarate | intracellular | 1.4.1.2, 1.4.1.3, 1.4.1.4 | CHAB381_0345 or CHAB381_0928 | -